Lactobacillus rhamnosus strain BFE5264 (Tjmoutinho/Lactobacillus): Glutathione metabolism
Organism: Lacticaseibacillus rhamnosus
5 reactions and 6 genes.
The model file names no subsystems; reactions are grouped by the subsystem or pathway that their identifiers have in BiGG, VMH, KEGG or MetaCyc, so a group may be only a fragment of its pathway.

1. L-cysteinylglycine dipeptidase, EC 3.4.11.1, 3.4.11.2, 3.4.11.23
   H2O + Cys-Gly <-> Glycine + L-Cysteine  (cytosol)
   Genes: 47715_._247_._peg_._237 or (47715_._247_._peg_._2595 or 47715_._247_._peg_._841)

2. L-Glutamate:L-cysteine gamma-ligase (ADP-forming), EC 6.3.2.2
   ATP + L-Glutamate + L-Cysteine -> ADP + Phosphate + H+ + gamma-Glutamylcysteine  (cytosol)
   Genes: 47715_._247_._peg_._402

3. glutathione gamma-glutamylaminopeptidase, EC 2.3.2.2, 3.4.19.13
   L-Glutamate + Cys-Gly -> H2O + GSH  (cytosol)

4. Glutathione:hydrogen-peroxide oxidoreductase, EC 1.11.1.9
   H2O2 + 2 GSH -> 2 H2O + Oxidized glutathione  (cytosol)
   Genes: 47715_._247_._peg_._40 or 47715_._247_._peg_._40

5. Thiosulfate:thiol sulfurtransferase, EC 2.8.1.3
   2 GSH + H2S2O3 <-> H+ + Sulfite + Oxidized glutathione + H2S  (cytosol)
   Genes: 47715_._247_._peg_._497